One subsystem of blankName (saracardoso/Metabolic_Models), a genome-scale metabolic model of Homo sapiens: 62 reactions and 71 genes.

- 2 H+ + O2 + testosterone → 19-hydroxytestosterone + H2O in the cytosol. MAR02029 (EC 1.14.14.1), encoded by CYP3A43 or CYP2D6 or CYP3A5 or CYP2C18 or CYP2E1 or CYP2J2 or CYP19A1 or CYP1B1 or CYP2C9 or CYP2C8 or CYP1A1 or CYP1A2 or CYP4B1 or CYP2U1 or CYP3A4 or CYP3A7 or CYP2C19 or CYP2S1 or CYP4F11 or CYP4Z1 or CYP4F12 or CYP4X1 or CYP4F8 or CYP2B6 or CYP2F1 or CYP2A13 or CYP2A7 or CYP2A6 or CYP3A7-CYP3A51P. Closed in the default model.
- 19-hydroxytestosterone + 2 H+ + O2 → 19-oxo-testosterone + 2 H2O in the cytosol. MAR02030 (EC 1.14.14.1), encoded by CYP3A43 or CYP2D6 or CYP3A5 or CYP2C18 or CYP2E1 or CYP2J2 or CYP19A1 or CYP1B1 or CYP2C9 or CYP2C8 or CYP1A1 or CYP1A2 or CYP4B1 or CYP2U1 or CYP3A4 or CYP3A7 or CYP2C19 or CYP2S1 or CYP4F11 or CYP4Z1 or CYP4F12 or CYP4X1 or CYP4F8 or CYP2B6 or CYP2F1 or CYP2A13 or CYP2A7 or CYP2A6 or CYP3A7-CYP3A51P. Closed in the default model.
- 19-oxo-testosterone + NADPH + O2 → estradiol-17beta + formate + H2O + NADP+ in the cytosol. MAR02031 (EC 1.14.14.1), encoded by CYP3A43 or CYP2D6 or CYP3A5 or CYP2C18 or CYP2E1 or CYP2J2 or CYP19A1 or CYP1B1 or CYP2C9 or CYP2C8 or CYP1A1 or CYP1A2 or CYP4B1 or CYP2U1 or CYP3A4 or CYP3A7 or CYP2C19 or CYP2S1 or CYP4F11 or CYP4Z1 or CYP4F12 or CYP4X1 or CYP4F8 or CYP2B6 or CYP2F1 or CYP2A13 or CYP2A7 or CYP2A6 or CYP3A7-CYP3A51P. Closed in the default model.
- estradiol-17beta + H+ + NADPH + O2 → 2-hydroxyestradiol-17beta + H2O + NADP+ in the cytosol. MAR02042 (EC 1.14.14.1), encoded by CYP3A43 or CYP2D6 or CYP3A5 or CYP2C18 or CYP2E1 or CYP2J2 or CYP19A1 or CYP1B1 or CYP2C9 or CYP2C8 or CYP1A1 or CYP1A2 or CYP4B1 or CYP2U1 or CYP3A4 or CYP3A7 or CYP2C19 or CYP2S1 or CYP4F11 or CYP4Z1 or CYP4F12 or CYP4X1 or CYP4F8 or CYP2B6 or CYP2F1 or CYP2A13 or CYP2A7 or CYP2A6. PMID 9380738.
- 2-hydroxyestradiol-17beta + SAM ⇌ 2-methoxyestradiol-17beta + H+ + SAH in the cytosol. MAR02045 (EC 2.1.1.6), encoded by COMT or LRRC51 or TOMT. PMID 11559542.
- estradiol-17beta + H+ + NADPH + O2 → 4-hydroxy-17beta-estradiol + H2O + NADP+ in the cytosol. MAR02046 (EC 1.14.13.67), encoded by CYP3A4. PMID 1449532, 9380738, 9380738, 1449532, 1449532, 9380738, 9380738, 1449532. Closed in the default model.
- 4-hydroxy-17beta-estradiol + SAM → 4-methoxy-17beta-estradiol + H+ + SAH in the cytosol. MAR02048 (EC 2.1.1.6), encoded by COMT or LRRC51 or TOMT. PMID 9380738, 11559542, 11559542, 11559542, 11559542, 9380738, 9380738, 9380738. Closed in the default model.
- 4-androstene-3,17-dione + 2 H+ + O2 → 19-hydroxyandrostenedione + H2O in the cytosol. MAR02032 (EC 1.14.14.1), encoded by CYP3A43 or CYP2D6 or CYP3A5 or CYP2C18 or CYP2E1 or CYP2J2 or CYP19A1 or CYP1B1 or CYP2C9 or CYP2C8 or CYP1A1 or CYP1A2 or CYP4B1 or CYP2U1 or CYP3A4 or CYP3A7 or CYP2C19 or CYP2S1 or CYP4F11 or CYP4Z1 or CYP4F12 or CYP4X1 or CYP4F8 or CYP2B6 or CYP2F1 or CYP2A13 or CYP2A7 or CYP2A6 or CYP3A7-CYP3A51P. Closed in the default model.
- 19-hydroxyandrostenedione + 2 H+ + O2 → 19-oxoandrostenedione + 2 H2O in the cytosol. MAR02033 (EC 1.14.14.1), encoded by CYP3A43 or CYP2D6 or CYP3A5 or CYP2C18 or CYP2E1 or CYP2J2 or CYP19A1 or CYP1B1 or CYP2C9 or CYP2C8 or CYP1A1 or CYP1A2 or CYP4B1 or CYP2U1 or CYP3A4 or CYP3A7 or CYP2C19 or CYP2S1 or CYP4F11 or CYP4Z1 or CYP4F12 or CYP4X1 or CYP4F8 or CYP2B6 or CYP2F1 or CYP2A13 or CYP2A7 or CYP2A6 or CYP3A7-CYP3A51P. Closed in the default model.
- 19-oxoandrostenedione + NADPH + O2 → estrone + formate + H2O + NADP+ in the cytosol. MAR02034 (EC 1.14.14.1), encoded by CYP3A43 or CYP2D6 or CYP3A5 or CYP2C18 or CYP2E1 or CYP2J2 or CYP19A1 or CYP1B1 or CYP2C9 or CYP2C8 or CYP1A1 or CYP1A2 or CYP4B1 or CYP2U1 or CYP3A4 or CYP3A7 or CYP2C19 or CYP2S1 or CYP4F11 or CYP4Z1 or CYP4F12 or CYP4X1 or CYP4F8 or CYP2B6 or CYP2F1 or CYP2A13 or CYP2A7 or CYP2A6 or CYP3A7-CYP3A51P. Closed in the default model.
- estrone + H+ + NADPH → estradiol-17beta + NADP+ in the cytosol. MAR02036 (EC 1.1.1.62), encoded by HSD17B6 or HSD17B2 or HSD17B1 or HSD17B7 or HSD17B12 or HSD17B11 or HSD17B8. PMID 19027824. Closed in the default model.
- estrone + PAPS → estrone 3-sulfate + H+ + PAP in the cytosol. MAR02037 (EC 2.8.2.4), encoded by SULT1E1 or SULT1A1 or SULT1A3.
- estrone 3-sulfate + H2O → estrone + H+ + sulfate in the cytosol. MAR02038 (EC 3.1.6.1, 3.1.6.2), encoded by ARSD or STS or ARSL. Closed in the default model.
- estrone + H+ + NADPH + O2 → 4-hydroxyestrone + H2O + NADP+ in the cytosol. MAR02049 (EC 1.14.13.67), encoded by CYP3A4. PMID 9380738, 1449532, 9380738, 9380738, 9380738, 1449532, 1449532, 1449532. Closed in the default model.
- 4-hydroxyestrone + SAM → 4-methoxyestrone + H+ + SAH in the cytosol. MAR02052 (EC 2.1.1.6), encoded by COMT or LRRC51 or TOMT. PMID 9380738, 11559542, 11559542, 11559542, 9380738, 11559542, 9380738, 9380738. Closed in the default model.
- 4-hydroxyestrone + H+ + H2O2 → estrone-3,4-semiquinone + 2 H2O in the cytosol. MAR02076 (EC 1.11.1.7, 1.11.1.8, 1.11.2.2), encoded by MPO or TPO or PRDX6 or EPX or LPO. Closed in the default model.
- estrone-3,4-semiquinone + O2 → estrone-3,4-quinone + H+ + O2- in the cytosol. MAR02079, no gene assigned. PMID 9380738, 9380738, 9380738. Closed in the default model.
- estrone + H+ + NADPH + O2 → 16alpha-hydroxyestrone + H2O + NADP+ in the cytosol. MAR02053 (EC 1.14.14.1), encoded by CYP3A43 or CYP2D6 or CYP3A5 or CYP2C18 or CYP2E1 or CYP2J2 or CYP19A1 or CYP1B1 or CYP2C9 or CYP2C8 or CYP1A1 or CYP1A2 or CYP4B1 or CYP2U1 or CYP3A4 or CYP3A7 or CYP2C19 or CYP2S1 or CYP4F11 or CYP4Z1 or CYP4F12 or CYP4X1 or CYP4F8 or CYP2B6 or CYP2F1 or CYP2A13 or CYP2A7 or CYP2A6. PMID 12038704, 10337002.
- estrone + H+ + NADPH + O2 → 2-hydroxyestrone + H2O + NADP+ in the cytosol. MAR02055 (EC 1.14.13.67), encoded by CYP3A4. PMID 9380738, 1449532, 9380738, 1449532, 9380738, 1449532, 9380738, 1449532.
- 2-hydroxyestrone + SAM → 2-methoxyestrone + H+ + SAH in the cytosol. MAR02058 (EC 2.1.1.6), encoded by COMT or LRRC51 or TOMT. PMID 11559542, 9380738, 11559542, 9380738, 9380738, 11559542, 11559542, 9380738. Closed in the default model.
- 2-hydroxyestrone + H+ + H2O2 → estrone-2,3-semiquinone + 2 H2O in the cytosol. MAR02061 (EC 1.11.1.7, 1.11.1.8, 1.11.2.2), encoded by MPO or TPO or PRDX6 or EPX or LPO. Closed in the default model.
- estrone-2,3-semiquinone + O2 → estrone-2,3-quinone + H+ + O2- in the cytosol. MAR02064, no gene assigned. PMID 9380738, 9380738, 9380738. Closed in the default model.
- estradiol-17beta + H+ + NADPH + O2 → 2-hydroxyestradiol-17beta + H2O + NADP+ in the endoplasmic reticulum. MAR02043 (EC 1.14.14.1), encoded by CYP3A43 or CYP2D6 or CYP3A5 or CYP2C18 or CYP2E1 or CYP2J2 or CYP19A1 or CYP1B1 or CYP2C9 or CYP2C8 or CYP1A1 or CYP1A2 or CYP4B1 or CYP2U1 or CYP3A4 or CYP3A7 or CYP2C19 or CYP2S1 or CYP4F11 or CYP4Z1 or CYP4F12 or CYP4X1 or CYP4F8 or CYP2B6 or CYP2F1 or CYP2A13 or CYP2A7 or CYP2A6. PMID 9380738. Closed in the default model.
- 2-hydroxy-3-methoxy-17beta-estradiol + H+ + SAH → 2-hydroxyestradiol-17beta + SAM in the cytosol. MAR02044 (EC 2.1.1.6), encoded by COMT or LRRC51 or TOMT. PMID 9380738, 11559542, 9380738, 11559542, 11559542, 9380738, 9380738, 11559542. Closed in the default model.
- estradiol-17beta + H+ + NADPH + O2 → 4-hydroxy-17beta-estradiol + H2O + NADP+ in the endoplasmic reticulum. MAR02047 (EC 1.14.13.67), encoded by CYP3A4. PMID 1449532, 9380738, 9380738, 1449532, 1449532, 9380738, 9380738, 1449532. Closed in the default model.
- estrone + H+ + NADPH + O2 → 4-hydroxyestrone + H2O + NADP+ in the endoplasmic reticulum. MAR02051 (EC 1.14.13.67), encoded by CYP3A4. PMID 9380738, 1449532, 9380738, 9380738, 9380738, 1449532, 1449532, 1449532. Closed in the default model.
- 4-hydroxyestrone + H+ + H2O2 → estrone-3,4-semiquinone + 2 H2O in the endoplasmic reticulum. MAR02078 (EC 1.11.1.7, 1.11.1.8, 1.11.2.2), encoded by MPO or TPO or PRDX6 or EPX or LPO. Closed in the default model.
- estrone + H+ + NADPH + O2 → 16alpha-hydroxyestrone + H2O + NADP+ in the endoplasmic reticulum. MAR02054 (EC 1.14.14.1), encoded by CYP3A43 or CYP2D6 or CYP3A5 or CYP2C18 or CYP2E1 or CYP2J2 or CYP19A1 or CYP1B1 or CYP2C9 or CYP2C8 or CYP1A1 or CYP1A2 or CYP4B1 or CYP2U1 or CYP3A4 or CYP3A7 or CYP2C19 or CYP2S1 or CYP4F11 or CYP4Z1 or CYP4F12 or CYP4X1 or CYP4F8 or CYP2B6 or CYP2F1 or CYP2A13 or CYP2A7 or CYP2A6. PMID 12038704, 10337002. Closed in the default model.
- estrone + H+ + NADPH + O2 → 2-hydroxyestrone + H2O + NADP+ in the endoplasmic reticulum. MAR02057 (EC 1.14.13.67), encoded by CYP3A4. PMID 9380738, 1449532, 9380738, 1449532, 9380738, 1449532, 9380738, 1449532. Closed in the default model.
- 2-hydroxyestrone + SAM → 2-methoxyestrone + H+ + SAH in the endoplasmic reticulum. MAR02059 (EC 2.1.1.6), encoded by COMT or LRRC51 or TOMT. PMID 11559542, 9380738, 11559542, 9380738, 9380738, 11559542, 11559542, 9380738. Closed in the default model.
- 2-hydroxyestrone + H+ + H2O2 → estrone-2,3-semiquinone + 2 H2O in the endoplasmic reticulum. MAR02063 (EC 1.11.1.7, 1.11.1.8, 1.11.2.2), encoded by MPO or TPO or PRDX6 or EPX or LPO. Closed in the default model.
- 2-hydroxy-3-methoxyestrone + H+ + SAH → 2-hydroxyestrone + SAM in the cytosol. MAR02060 (EC 2.1.1.6), encoded by COMT or LRRC51 or TOMT. PMID 9380738, 9380738, 11559542, 11559542, 9380738, 9380738, 11559542, 11559542. Closed in the default model.
- 2-hydroxyestrone-1-S-glutathione → estrone-2,3-quinone + GSH in the cytosol. MAR02068 (EC 2.5.1.18), encoded by MGST1 or GSTO2 or GSTP1 or MGST2 or GSTT2 or GSTZ1 or GSTT2B or GSTM1 or GSTM5 or GSTM3 or MGST3 or GSTO1 or HPGDS or GSTM4 or GSTA4 or GSTA3 or GSTA5 or GSTK1 or GSTM2 or GSTA1 or GSTA2. PMID 9380738, 12119004, 12119004, 12119004, 12119004, 9380738, 9380738, 9380738. Closed in the default model.
- 17beta-estradiol-3,4-quinone + GSH → 4-hydroxy-17beta-estradiol-2-S-glutathione in the cytosol. MAR02095 (EC 2.5.1.18), encoded by MGST1 or GSTO2 or GSTP1 or MGST2 or GSTT2 or GSTZ1 or GSTT2B or GSTM1 or GSTM5 or GSTM3 or MGST3 or GSTO1 or HPGDS or GSTM4 or GSTA4 or GSTA3 or GSTA5 or GSTK1 or GSTM2 or GSTA1 or GSTA2. PMID 12119004, 9380738, 9380738, 12119004, 9380738, 12119004, 9380738, 12119004. Closed in the default model.
- 17beta-estradiol-2,3-quinone + GSH → 2-hydroxy-17beta-estradiol-4-S-glutathione in the cytosol. MAR02106 (EC 2.5.1.18), encoded by MGST1 or GSTO2 or GSTP1 or MGST2 or GSTT2 or GSTZ1 or GSTT2B or GSTM1 or GSTM5 or GSTM3 or MGST3 or GSTO1 or HPGDS or GSTM4 or GSTA4 or GSTA3 or GSTA5 or GSTK1 or GSTM2 or GSTA1 or GSTA2. PMID 9705753. Closed in the default model.
- 17beta-estradiol-2,3-quinone + GSH → 2-hydroxy-17beta-estradiol-1-S-glutathione in the cytosol. MAR02110 (EC 2.5.1.18), encoded by MGST1 or GSTO2 or GSTP1 or MGST2 or GSTT2 or GSTZ1 or GSTT2B or GSTM1 or GSTM5 or GSTM3 or MGST3 or GSTO1 or HPGDS or GSTM4 or GSTA4 or GSTA3 or GSTA5 or GSTK1 or GSTM2 or GSTA1 or GSTA2. PMID 9380738. Closed in the default model.
- 2-hydroxyestrone-1-S-glutathione → estrone-2,3-quinone + GSH in the mitochondria. MAR02069 (EC 2.5.1.18), encoded by MGST1 or GSTO2 or GSTP1 or MGST2 or GSTT2 or GSTZ1 or GSTT2B or GSTM1 or GSTM5 or GSTM3 or MGST3 or GSTO1 or HPGDS or GSTM4 or GSTA4 or GSTA3 or GSTA5 or GSTK1 or GSTM2 or GSTA1 or GSTA2. PMID 9380738, 12119004, 12119004, 12119004, 12119004, 9380738, 9380738, 9380738. Closed in the default model.
- 17beta-estradiol-3,4-quinone + GSH → 4-hydroxy-17beta-estradiol-2-S-glutathione in the mitochondria. MAR02096 (EC 2.5.1.18), encoded by MGST1 or GSTO2 or GSTP1 or MGST2 or GSTT2 or GSTZ1 or GSTT2B or GSTM1 or GSTM5 or GSTM3 or MGST3 or GSTO1 or HPGDS or GSTM4 or GSTA4 or GSTA3 or GSTA5 or GSTK1 or GSTM2 or GSTA1 or GSTA2. PMID 12119004, 9380738, 9380738, 12119004, 9380738, 12119004, 9380738, 12119004. Closed in the default model.
- 17beta-estradiol-2,3-quinone + GSH → 2-hydroxy-17beta-estradiol-4-S-glutathione in the mitochondria. MAR02107 (EC 2.5.1.18), encoded by MGST1 or GSTO2 or GSTP1 or MGST2 or GSTT2 or GSTZ1 or GSTT2B or GSTM1 or GSTM5 or GSTM3 or MGST3 or GSTO1 or HPGDS or GSTM4 or GSTA4 or GSTA3 or GSTA5 or GSTK1 or GSTM2 or GSTA1 or GSTA2. PMID 9705753. Closed in the default model.
- 17beta-estradiol-2,3-quinone + GSH → 2-hydroxy-17beta-estradiol-1-S-glutathione in the mitochondria. MAR02111 (EC 2.5.1.18), encoded by MGST1 or GSTO2 or GSTP1 or MGST2 or GSTT2 or GSTZ1 or GSTT2B or GSTM1 or GSTM5 or GSTM3 or MGST3 or GSTO1 or HPGDS or GSTM4 or GSTA4 or GSTA3 or GSTA5 or GSTK1 or GSTM2 or GSTA1 or GSTA2. PMID 9380738. Closed in the default model.
- 2-hydroxyestrone-1-S-glutathione → estrone-2,3-quinone + GSH in the endoplasmic reticulum. MAR02070 (EC 2.5.1.18), encoded by MGST1 or GSTO2 or GSTP1 or MGST2 or GSTT2 or GSTZ1 or GSTT2B or GSTM1 or GSTM5 or GSTM3 or MGST3 or GSTO1 or HPGDS or GSTM4 or GSTA4 or GSTA3 or GSTA5 or GSTK1 or GSTM2 or GSTA1 or GSTA2. PMID 9380738, 12119004, 12119004, 12119004, 12119004, 9380738, 9380738, 9380738. Closed in the default model.
- 17beta-estradiol-3,4-quinone + GSH → 4-hydroxy-17beta-estradiol-2-S-glutathione in the endoplasmic reticulum. MAR02097 (EC 2.5.1.18), encoded by MGST1 or GSTO2 or GSTP1 or MGST2 or GSTT2 or GSTZ1 or GSTT2B or GSTM1 or GSTM5 or GSTM3 or MGST3 or GSTO1 or HPGDS or GSTM4 or GSTA4 or GSTA3 or GSTA5 or GSTK1 or GSTM2 or GSTA1 or GSTA2. PMID 12119004, 9380738, 9380738, 12119004, 9380738, 12119004, 9380738, 12119004. Closed in the default model.
- 17beta-estradiol-2,3-quinone + GSH → 2-hydroxy-17beta-estradiol-4-S-glutathione in the endoplasmic reticulum. MAR02108 (EC 2.5.1.18), encoded by MGST1 or GSTO2 or GSTP1 or MGST2 or GSTT2 or GSTZ1 or GSTT2B or GSTM1 or GSTM5 or GSTM3 or MGST3 or GSTO1 or HPGDS or GSTM4 or GSTA4 or GSTA3 or GSTA5 or GSTK1 or GSTM2 or GSTA1 or GSTA2. PMID 9705753. Closed in the default model.
- 17beta-estradiol-2,3-quinone + GSH → 2-hydroxy-17beta-estradiol-1-S-glutathione in the endoplasmic reticulum. MAR02112 (EC 2.5.1.18), encoded by MGST1 or GSTO2 or GSTP1 or MGST2 or GSTT2 or GSTZ1 or GSTT2B or GSTM1 or GSTM5 or GSTM3 or MGST3 or GSTO1 or HPGDS or GSTM4 or GSTA4 or GSTA3 or GSTA5 or GSTK1 or GSTM2 or GSTA1 or GSTA2. PMID 9380738. Closed in the default model.
- 2-hydroxyestrone-1-S-glutathione → estrone-2,3-quinone + GSH in the peroxisome. MAR02071 (EC 2.5.1.18), encoded by MGST1 or GSTO2 or GSTP1 or MGST2 or GSTT2 or GSTZ1 or GSTT2B or GSTM1 or GSTM5 or GSTM3 or MGST3 or GSTO1 or HPGDS or GSTM4 or GSTA4 or GSTA3 or GSTA5 or GSTK1 or GSTM2 or GSTA1 or GSTA2. PMID 9380738, 12119004, 12119004, 12119004, 12119004, 9380738, 9380738, 9380738. Closed in the default model.
- 17beta-estradiol-3,4-quinone + GSH → 4-hydroxy-17beta-estradiol-2-S-glutathione in the peroxisome. MAR02098 (EC 2.5.1.18), encoded by MGST1 or GSTO2 or GSTP1 or MGST2 or GSTT2 or GSTZ1 or GSTT2B or GSTM1 or GSTM5 or GSTM3 or MGST3 or GSTO1 or HPGDS or GSTM4 or GSTA4 or GSTA3 or GSTA5 or GSTK1 or GSTM2 or GSTA1 or GSTA2. PMID 12119004, 9380738, 9380738, 12119004, 9380738, 12119004, 9380738, 12119004. Closed in the default model.
- 17beta-estradiol-2,3-quinone + GSH → 2-hydroxy-17beta-estradiol-4-S-glutathione in the peroxisome. MAR02109 (EC 2.5.1.18), encoded by MGST1 or GSTO2 or GSTP1 or MGST2 or GSTT2 or GSTZ1 or GSTT2B or GSTM1 or GSTM5 or GSTM3 or MGST3 or GSTO1 or HPGDS or GSTM4 or GSTA4 or GSTA3 or GSTA5 or GSTK1 or GSTM2 or GSTA1 or GSTA2. PMID 9705753. Closed in the default model.
- 17beta-estradiol-2,3-quinone + GSH → 2-hydroxy-17beta-estradiol-1-S-glutathione in the peroxisome. MAR02113 (EC 2.5.1.18), encoded by MGST1 or GSTO2 or GSTP1 or MGST2 or GSTT2 or GSTZ1 or GSTT2B or GSTM1 or GSTM5 or GSTM3 or MGST3 or GSTO1 or HPGDS or GSTM4 or GSTA4 or GSTA3 or GSTA5 or GSTK1 or GSTM2 or GSTA1 or GSTA2. PMID 9380738. Closed in the default model.
- 2-hydroxyestrone-4-S-glutathione → estrone-2,3-quinone + GSH in the cytosol. MAR02072 (EC 2.5.1.18), encoded by MGST1 or GSTO2 or GSTP1 or MGST2 or GSTT2 or GSTZ1 or GSTT2B or GSTM1 or GSTM5 or GSTM3 or MGST3 or GSTO1 or HPGDS or GSTM4 or GSTA4 or GSTA3 or GSTA5 or GSTK1 or GSTM2 or GSTA1 or GSTA2. PMID 9380738. Closed in the default model.
- 2-hydroxyestrone-4-S-glutathione → estrone-2,3-quinone + GSH in the mitochondria. MAR02073 (EC 2.5.1.18), encoded by MGST1 or GSTO2 or GSTP1 or MGST2 or GSTT2 or GSTZ1 or GSTT2B or GSTM1 or GSTM5 or GSTM3 or MGST3 or GSTO1 or HPGDS or GSTM4 or GSTA4 or GSTA3 or GSTA5 or GSTK1 or GSTM2 or GSTA1 or GSTA2. PMID 9380738. Closed in the default model.
- 2-hydroxyestrone-4-S-glutathione → estrone-2,3-quinone + GSH in the endoplasmic reticulum. MAR02074 (EC 2.5.1.18), encoded by MGST1 or GSTO2 or GSTP1 or MGST2 or GSTT2 or GSTZ1 or GSTT2B or GSTM1 or GSTM5 or GSTM3 or MGST3 or GSTO1 or HPGDS or GSTM4 or GSTA4 or GSTA3 or GSTA5 or GSTK1 or GSTM2 or GSTA1 or GSTA2. PMID 9380738. Closed in the default model.
- 2-hydroxyestrone-4-S-glutathione → estrone-2,3-quinone + GSH in the peroxisome. MAR02075 (EC 2.5.1.18), encoded by MGST1 or GSTO2 or GSTP1 or MGST2 or GSTT2 or GSTZ1 or GSTT2B or GSTM1 or GSTM5 or GSTM3 or MGST3 or GSTO1 or HPGDS or GSTM4 or GSTA4 or GSTA3 or GSTA5 or GSTK1 or GSTM2 or GSTA1 or GSTA2. PMID 9380738. Closed in the default model.
- 4-hydroxyestrone-2-S-glutathione → estrone-3,4-quinone + GSH in the cytosol. MAR02083 (EC 2.5.1.18), encoded by MGST1 or GSTO2 or GSTP1 or MGST2 or GSTT2 or GSTZ1 or GSTT2B or GSTM1 or GSTM5 or GSTM3 or MGST3 or GSTO1 or HPGDS or GSTM4 or GSTA4 or GSTA3 or GSTA5 or GSTK1 or GSTM2 or GSTA1 or GSTA2. PMID 9380738, 12119004, 12119004, 12119004, 9380738, 12119004, 9380738, 9380738. Closed in the default model.
- 4-hydroxyestrone-2-S-glutathione → estrone-3,4-quinone + GSH in the mitochondria. MAR02084 (EC 2.5.1.18), encoded by MGST1 or GSTO2 or GSTP1 or MGST2 or GSTT2 or GSTZ1 or GSTT2B or GSTM1 or GSTM5 or GSTM3 or MGST3 or GSTO1 or HPGDS or GSTM4 or GSTA4 or GSTA3 or GSTA5 or GSTK1 or GSTM2 or GSTA1 or GSTA2. PMID 9380738, 12119004, 12119004, 12119004, 9380738, 12119004, 9380738, 9380738. Closed in the default model.
- 4-hydroxyestrone-2-S-glutathione → estrone-3,4-quinone + GSH in the endoplasmic reticulum. MAR02085 (EC 2.5.1.18), encoded by MGST1 or GSTO2 or GSTP1 or MGST2 or GSTT2 or GSTZ1 or GSTT2B or GSTM1 or GSTM5 or GSTM3 or MGST3 or GSTO1 or HPGDS or GSTM4 or GSTA4 or GSTA3 or GSTA5 or GSTK1 or GSTM2 or GSTA1 or GSTA2. PMID 9380738, 12119004, 12119004, 12119004, 9380738, 12119004, 9380738, 9380738. Closed in the default model.
- 4-hydroxyestrone-2-S-glutathione → estrone-3,4-quinone + GSH in the peroxisome. MAR02086 (EC 2.5.1.18), encoded by MGST1 or GSTO2 or GSTP1 or MGST2 or GSTT2 or GSTZ1 or GSTT2B or GSTM1 or GSTM5 or GSTM3 or MGST3 or GSTO1 or HPGDS or GSTM4 or GSTA4 or GSTA3 or GSTA5 or GSTK1 or GSTM2 or GSTA1 or GSTA2. PMID 9380738, 12119004, 12119004, 12119004, 9380738, 12119004, 9380738, 9380738. Closed in the default model.
- 17beta-estradiol-3,4-semiquinone + 2 H2O → 4-hydroxy-17beta-estradiol + H2O2 in the cytosol. MAR02088 (EC 1.11.1.7, 1.11.1.8, 1.11.2.2), encoded by MPO or TPO or PRDX6 or EPX or LPO. Closed in the default model.
- 17beta-estradiol-3,4-semiquinone + 2 H2O → 4-hydroxy-17beta-estradiol + H2O2 in the lysosome. MAR02089 (EC 1.11.1.7, 1.11.1.8, 1.11.2.2), encoded by MPO or TPO or PRDX6 or EPX or LPO. Closed in the default model.
- 17beta-estradiol-3,4-semiquinone + O2 → 17beta-estradiol-3,4-quinone + O2- in the cytosol. MAR02091, no gene assigned. PMID 9380738, 9380738, 9380738. Closed in the default model.
- 17beta-estradiol-2,3-semiquinone + 2 H2O → 2-hydroxyestradiol-17beta + H+ + H2O2 in the cytosol. MAR02099 (EC 1.11.1.7, 1.11.1.8, 1.11.2.2), encoded by MPO or TPO or PRDX6 or EPX or LPO. Closed in the default model.
- 17beta-estradiol-2,3-semiquinone + 2 H2O → 2-hydroxyestradiol-17beta + H+ + H2O2 in the lysosome. MAR02100 (EC 1.11.1.7, 1.11.1.8, 1.11.2.2), encoded by MPO or TPO or PRDX6 or EPX or LPO. Closed in the default model.
- 17beta-estradiol-2,3-semiquinone + O2 → 17beta-estradiol-2,3-quinone + H+ + O2- in the cytosol. MAR02102, no gene assigned. PMID 9380738, 9380738, 9380738. Closed in the default model.

Subsystem: Estrogen metabolism